Pathway: Glycerophospholipid metabolism - Virgibacillus sp. MSP4-1
KEGG pathway vim00564
Organism: Virgibacillus sp. MSP4-1 (Prokaryotes > Bacteria > Bacilli > Virgibacillus)
The steps and any description are KEGG's general ones. This genome's genes are matched to them by orthology.
Class: Metabolism > Lipid metabolism

## Reactions
  Phosphatidate => CDP-diacylglycerol. CTP + Phosphatidate <=> Diphosphate + CDP-diacylglycerol (R01799, EC 2.7.7.41). Catalysed by phosphatidate cytidylyltransferase: GWK91_04650.
  1,2-Diacyl-sn-glycerol => Phosphatidate. ATP + 1,2-Diacyl-sn-glycerol <=> ADP + Phosphatidate (R02240, EC 2.7.1.107). Catalysed by diacylglycerol kinase (ATP): GWK91_15390.
  sn-Glycero-3-phosphocholine => sn-Glycerol 3-phosphate + Choline. sn-Glycero-3-phosphocholine + H2O <=> Choline + sn-Glycerol 3-phosphate (R01030, EC 3.1.4.46). Catalysed by glycerophosphoryl diester phosphodiesterase: GWK91_06735.
  sn-Glycerol 3-phosphate <=> Glycerone phosphate. sn-Glycerol 3-phosphate + NAD+ <=> Glycerone phosphate + NADH + H+ (R00842, EC 1.1.1.94). Catalysed by glycerol-3-phosphate dehydrogenase (NAD(P)+): GWK91_06375.
  1-Acyl-sn-glycerol 3-phosphate => Phosphatidate. Phosphatidate + CoA <=> 1-Acyl-sn-glycerol 3-phosphate + Acyl-CoA (R02241, EC 2.3.1.51). Catalysed by 1-acyl-sn-glycerol-3-phosphate acyltransferase: GWK91_06400.
  sn-Glycerol 1-phosphate => Heptaprenylglyceryl phosphate. sn-Glycerol 1-phosphate + all-trans-Heptaprenyl diphosphate <=> Heptaprenylglyceryl phosphate + Diphosphate (R12699, EC 2.5.1.-). Catalysed by heptaprenylglyceryl phosphate synthase: GWK91_15325.
  Heptaprenylglycerol => Diacetylheptaprenylglycerol. Heptaprenylglycerol + 2 Acetyl-CoA <=> Diacetylheptaprenylglycerol + 2 CoA (R12701, EC 2.3.1.-). Catalysed by heptaprenylglycerol acetyltransferase: GWK91_09960.
  sn-Glycerol 3-phosphate <=> Glycerone phosphate. sn-Glycerol 3-phosphate + NADP+ <=> Glycerone phosphate + NADPH + H+ (R00844, EC 1.1.1.94). Catalysed by glycerol-3-phosphate dehydrogenase (NAD(P)+): GWK91_06375.
  sn-Glycerol 3-phosphate <=> Glycerone phosphate. sn-Glycerol 3-phosphate + FAD <=> Glycerone phosphate + FADH2 (R00848, EC 1.1.5.3). Catalysed by glycerol-3-phosphate dehydrogenase: GWK91_09915.
  sn-Glycerol 3-phosphate => CDP-glycerol. CTP + sn-Glycerol 3-phosphate <=> Diphosphate + CDP-glycerol (R00856, EC 2.7.7.39). Catalysed by glycerol-3-phosphate cytidylyltransferase: tagD (GWK91_11400).
  sn-Glycerol 3-phosphate => 1-Acyl-sn-glycerol 3-phosphate. Acyl phosphate + sn-Glycerol 3-phosphate <=> 1-Acyl-sn-glycerol 3-phosphate + Orthophosphate (R12241, EC 2.3.1.275). Catalysed by acyl phosphate:glycerol-3-phosphate acyltransferase: GWK91_03400, plsY (GWK91_05085).
  sn-Glycero-3-phosphoethanolamine => Ethanolamine + sn-Glycerol 3-phosphate. sn-Glycero-3-phosphoethanolamine + H2O <=> Ethanolamine + sn-Glycerol 3-phosphate (R01470, EC 3.1.4.46). Catalysed by glycerophosphoryl diester phosphodiesterase: GWK91_06735.
  CDP-diacylglycerol => Phosphatidylglycerophosphate. CDP-diacylglycerol + sn-Glycerol 3-phosphate <=> CMP + Phosphatidylglycerophosphate (R01801, EC 2.7.8.5). Catalysed by CDP-diacylglycerol---glycerol-3-phosphate 3-phosphatidyltransferase: pgsA (GWK91_04830).
  Phosphatidylglycerophosphate => Phosphatidylglycerol. Phosphatidylglycerophosphate + H2O <=> Phosphatidylglycerol + Orthophosphate (R02029, EC 3.1.3.27). Catalysed by phosphatidylglycerophosphatase: GWK91_07695.
  Phosphatidylglycerol => Cardiolipin. 2 Phosphatidylglycerol <=> Cardiolipin + Glycerol (R07390, EC 2.7.8.-). Catalysed by cardiolipin synthase A/B: cls (GWK91_01430), cls (GWK91_11800).

## Other genes on the map
  GWK91_09055: alpha/beta hydrolase [K01048; EC 3.1.1.5]
